Phospholipid Biosynthesis CL(14:0/16:0/14:0/14:0) (SMP0602891)

Organism: Escherichia coli APEC O1
Category: Metabolite Pathway / Metabolic

Summary
Phospholipids are membrane components in E. coli. The major phospholipids of E. coli are phosphatidylethanolamine, phosphatidylglycerol, and cardiolipin. All phospholipids contain sn-glycerol-3-phosphate esterified with fatty acids at the sn-1 and sn-2 positions. The reaction starts from a glycerone phosphate (dihydroxyacetone phosphate) produced in glycolysis. The glycerone phosphate is transformed into an sn-glycerol 3-phosphate (glycerol 3 phosphate) by NADPH-driven glycerol-3-phosphate dehydrogenase. sn-Glycerol 3-phosphate is transformed to a 1-acyl-sn-glycerol 3-phosphate (lysophosphatidic acid). This can be achieved by an sn-glycerol-3-phosphate acyltransferase that interacts either with a long-chain acyl-CoA or with an acyl-[acp]. The 1-acyl-sn-glycerol 3-phosphate is transformed into a 1,2-diacyl-sn-glycerol 3-phosphate (phosphatidic acid) through a 1-acylglycerol-3-phosphate O-acyltransferase. This compound is then converted into a CPD-diacylglycerol through a CTP phosphatidate cytididyltransferase. CPD-diacylglycerol can be transformed either into an L-1-phosphatidylserine or an L-1-phosphatidylglycerol-phosphate through a phosphatidylserine synthase or a phosphatidylglycerophosphate synthase, respectively. The L-1-phosphatidylserine transforms into L-1-phosphatidylethanolamine through a phosphatidylserine decarboxylase. On the other hand, L-1-phosphatidylglycerol-phosphate gets transformed into an L-1-phosphatidyl-glycerol through a phosphatidylglycerophosphatase. These 2 products combine to produce a cardiolipin and an ethanolamine. The L-1 phosphatidyl-glycerol can also interact with cardiolipin synthase resulting in a glycerol and a cardiolipin.

References
PMID 8041620, PMID 9278503, PMID 16738553, PMID 10074094, PMID 6251087, PMID 6997313, PMID 1557036, PMID 2995358, PMID 2002065, PMID 9205837, PMID 3042771, PMID 7610040, PMID 3003065, PMID 8195097, PMID 9097040, PMID 2846511, PMID 8940025